One subsystem of YL27 (AGStecher/OMM12-Resource), a genome-scale metabolic model of an organism or community that the file does not name: 34 reactions and 2 genes.

- Pyruvate + H+ + TPP -> CO2 + 2-Hydroxyethyl-ThPP in the cytosol. pyruvate:thiamin diphosphate acetaldehydetransferase (decarboxylating) (EC 2.2.1.6, 4.1.3.18), encoded by QQR10416_1. KEGG R00014; MetaNetX MNXR102428.
- ATP + CoA + Butyrate -> H+ + AMP + PPi + Butyryl-CoA in the cytosol. Butanoate:CoA ligase (AMP-forming) (EC 6.2.1.2, 6.2.1.3), encoded by QQR07952_1. KEGG R01176; MetaNetX MNXR106852.
- ATP + CoA + Palmitate -> H+ + AMP + PPi + Palmitoyl-CoA in the cytosol. Palmitate:CoA ligase (AMP-forming) (EC 6.2.1.2, 6.2.1.3), encoded by QQR07952_1. KEGG R01280; MetaNetX MNXR99153.
- ATP + CoA + fa1 -> AMP + PPi + fa1coa in the cytosol. FACOAL140(ISO) (EC 6.2.1.2, 6.2.1.3), encoded by QQR07952_1.
- ATP + CoA + fa4 -> AMP + PPi + fa4coa in the cytosol. FACOAL150(anteiso) (EC 6.2.1.2, 6.2.1.3), encoded by QQR07952_1.
- ATP + CoA + fa3 -> AMP + PPi + fa3coa in the cytosol. FACOAL150(ISO) (EC 6.2.1.2, 6.2.1.3), encoded by QQR07952_1.
- ATP + CoA + fa6 -> AMP + PPi + fa6coa in the cytosol. FACOAL160(ISO) (EC 6.2.1.2, 6.2.1.3), encoded by QQR07952_1.
- ATP + CoA + fa12 -> AMP + PPi + fa12coa in the cytosol. FACOAL170(anteiso) (EC 6.2.1.2, 6.2.1.3), encoded by QQR07952_1.
- ATP + CoA + fa11 -> AMP + PPi + fa11coa in the cytosol. FACOAL170(ISO) (EC 6.2.1.2, 6.2.1.3), encoded by QQR07952_1.
- ATP + CoA + Myristic acid -> H+ + AMP + PPi + Myristoyl-CoA in the cytosol. acyl-coenzyme A ligase (EC 6.2.1.2, 6.2.1.3), encoded by QQR07952_1.
- ATP [cytosol] + CoA [cytosol] + H+ [extracellular space] + Decanoate [extracellular space] -> 2 H+ [cytosol] + AMP [cytosol] + PPi [cytosol] + Decanoyl-CoA [cytosol]. fatty-acid-CoA ligase (decanoate transport via vectoral Co-A coupling) (EC 6.2.1.2, 6.2.1.3), encoded by QQR07952_1.
- ATP [cytosol] + CoA [cytosol] + H+ [extracellular space] + ddca [extracellular space] -> 2 H+ [cytosol] + AMP [cytosol] + PPi [cytosol] + Lauroyl-CoA [cytosol]. fatty-acid-CoA ligase (dodecanoate transport via vectoral Co-A coupling) (EC 6.2.1.2, 6.2.1.3), encoded by QQR07952_1.
- ATP [cytosol] + CoA [cytosol] + H+ [extracellular space] + Myristic acid [extracellular space] -> 2 H+ [cytosol] + AMP [cytosol] + PPi [cytosol] + Myristoyl-CoA [cytosol]. fatty-acid-CoA ligase (tetradecanoate transport via vectoral Co-A coupling) (EC 6.2.1.2, 6.2.1.3), encoded by QQR07952_1.
- ATP [cytosol] + CoA [cytosol] + H+ [extracellular space] + tetradecenoate [extracellular space] -> H+ [cytosol] + AMP [cytosol] + PPi [cytosol] + Tetradecenoyl-CoA [cytosol]. fatty-acid-CoA ligase (tetradecenoate transport via vectoral Co-A coupling) (EC 6.2.1.2, 6.2.1.3), encoded by QQR07952_1.
- ATP [cytosol] + CoA [cytosol] + H+ [extracellular space] + Palmitate [extracellular space] -> 2 H+ [cytosol] + AMP [cytosol] + PPi [cytosol] + Palmitoyl-CoA [cytosol]. fatty-acid-CoA ligase (hexadecanoate transport via vectoral Co-A coupling) (EC 6.2.1.2, 6.2.1.3), encoded by QQR07952_1.
- ATP [cytosol] + CoA [cytosol] + H+ [extracellular space] + hexadecenoate [extracellular space] -> H+ [cytosol] + AMP [cytosol] + PPi [cytosol] + Hexadecenoyl-CoA [cytosol]. fatty-acid-CoA ligase (hexadecenoate transport via vectoral Co-A coupling) (EC 6.2.1.2, 6.2.1.3), encoded by QQR07952_1.
- ATP [cytosol] + CoA [cytosol] + H+ [extracellular space] + ocdca [extracellular space] -> 2 H+ [cytosol] + AMP [cytosol] + PPi [cytosol] + strcoa [cytosol]. fatty-acid-CoA ligase (octadecanoate transport via vectoral Co-A coupling) (EC 6.2.1.2, 6.2.1.3), encoded by QQR07952_1.
- ATP [cytosol] + CoA [cytosol] + H+ [extracellular space] + octadecenoate [extracellular space] -> H+ [cytosol] + AMP [cytosol] + PPi [cytosol] + Octadecenoyl-CoA [cytosol]. fatty-acid-CoA ligase (octadecenoate transport via vectoral Co-A coupling) (EC 6.2.1.2, 6.2.1.3), encoded by QQR07952_1.
- ATP [cytosol] + CoA [cytosol] + H+ [extracellular space] + Hexanoate [extracellular space] -> 2 H+ [cytosol] + AMP [cytosol] + PPi [cytosol] + Hexanoyl-CoA [cytosol]. fatty-acid-CoA ligase (hexanoate transport via vectoral Co-A coupling) (EC 6.2.1.2, 6.2.1.3), encoded by QQR07952_1.
- ATP [cytosol] + CoA [cytosol] + H+ [extracellular space] + octanoate [extracellular space] -> 2 H+ [cytosol] + AMP [cytosol] + PPi [cytosol] + Octanoyl-CoA [cytosol]. fatty-acid-CoA ligase (octanoate transport via vectoral Co-A coupling) (EC 6.2.1.2, 6.2.1.3), encoded by QQR07952_1.
- ATP + CoA + octanoate -> H+ + AMP + PPi + Octanoyl-CoA in the cytosol. octanoyl-CoA ligase (EC 6.2.1.2, 6.2.1.3), encoded by QQR07952_1. MetaNetX MNXR99205.
- ATP + CoA + octadecynoate -> AMP + PPi + Octadecynoyl-CoA in the cytosol. fatty-acid--CoA ligase (octadecynoate) (EC 6.2.1.2, 6.2.1.3), encoded by QQR07952_1.
- ATP + CoA + ocdca -> H+ + AMP + PPi + strcoa in the cytosol. acyl-coenzyme A ligase (EC 6.2.1.2, 6.2.1.3), encoded by QQR07952_1. MetaNetX MNXR99164.
- ATP + CoA + ddca -> H+ + AMP + PPi + Lauroyl-CoA in the cytosol. acyl-coenzyme A ligase (EC 6.2.1.2, 6.2.1.3), encoded by QQR07952_1. MetaNetX MNXR120051.
- ATP + CoA + Decanoate -> H+ + AMP + PPi + Decanoyl-CoA in the cytosol. fatty-acid--CoA ligase (decanoate), peroxisomal (EC 6.2.1.2, 6.2.1.3), encoded by QQR07952_1. MetaNetX MNXR118203.
- ATP + CoA + Fatty acid (Iso-C16:1) <-> H+ + AMP + PPi + Iso-C16:1 CoA in the cytosol. fatty-acid--CoA ligase (Iso-C16:1) (EC 6.2.1.2, 6.2.1.3), encoded by QQR07952_1.
- ATP + CoA + Fatty acid (Anteiso-C17:1) <-> H+ + AMP + PPi + Anteiso-C17:1 CoA in the cytosol. fatty-acid--CoA ligase (anteiso-C17:1) (EC 6.2.1.2, 6.2.1.3), encoded by QQR07952_1.
- ATP + CoA + Fatty acid (Iso-C17:1) <-> H+ + AMP + PPi + Iso-C17:1 CoA in the cytosol. fatty-acid--CoA ligase (Iso-C17:1) (EC 6.2.1.2, 6.2.1.3), encoded by QQR07952_1.
- ATP + CoA + fa1 -> AMP + PPi + Iso-C14:0 CoA in the cytosol. fatty-acid--CoA ligase (Iso-C14:0) (EC 6.2.1.2, 6.2.1.3), encoded by QQR07952_1.
- ATP + CoA + fa4 -> AMP + PPi + Anteiso-C15:0 CoA in the cytosol. fatty-acid--CoA ligase (anteiso-C15:0) (EC 6.2.1.2, 6.2.1.3), encoded by QQR07952_1.
- ATP + CoA + fa3 -> AMP + PPi + Iso-C15:0 CoA in the cytosol. fatty-acid--CoA ligase (Iso-C15:0) (EC 6.2.1.2, 6.2.1.3), encoded by QQR07952_1.
- ATP + CoA + fa6 -> AMP + PPi + Iso-C16:0 CoA in the cytosol. fatty-acid--CoA ligase (Iso-C16:0) (EC 6.2.1.2, 6.2.1.3), encoded by QQR07952_1.
- ATP + CoA + fa11 -> AMP + PPi + Iso-C17:0 CoA in the cytosol. fatty-acid--CoA ligase (Iso-C17:0) (EC 6.2.1.2, 6.2.1.3), encoded by QQR07952_1.
- ATP + CoA + Oleate -> H+ + AMP + PPi + cis-octadec-9-enoyl-coa in the cytosol. acyl coa transferase (c18:1(c9)) (EC 6.2.1.2, 6.2.1.3), encoded by QQR07952_1. MetaNetX MNXR122919.

Genes: QQR10416_1, QQR07952_1

Subsystem: long chain fatty acid ester synthesis (engineered)